One subsystem of AGORA2 Helicobacter pylori Hp H 24, a genome-scale metabolic model of Helicobacter pylori Hp H 24, version 2.01: 8 reactions and 5 genes.
Reactions are grouped by the subsystem they have in other AGORA2 strains.

reaction | equation | compartment | EC | gene rule | PMID
(5-Glutamyl)-peptide:amino-acid 5-glutamyltransferase | L-3-Cyanoalanine + L-glutamate + H+ <-> gamma-Glutamyl-beta-cyanoalanine + H2O | cytoplasm | 2.3.2.2 | DV44_RS08715 | -
(5-Glutamyl)-peptide:amino-acid 5-glutamyltransferase | L-3-Cyanoalanine + L-glutamate + 2 H+ -> gamma-Glutamyl-3-aminopropiononitrile + CO2 + H2O | cytoplasm | 2.3.2.2 | DV44_RS08715 | -
Alanyl Aminopeptidase (Cys-Gly) | L-cysteinylglycine + H2O -> L-cysteine + Glycine | cytoplasm | 3.4.11.1, 3.4.11.2, 3.4.11.23, 3.4.13.-, 3.4.13.18 | DV44_RS09805 or DV44_RS06435 | -
Gamma-Glutamylcysteine Synthetase | ATP + L-cysteine + L-glutamate -> ADP + gamma-L-Glutamyl-L-cysteine + H+ + phosphate | cytoplasm | 6.3.2.2 | - | -
Glutathione Synthetase | ATP + gamma-L-Glutamyl-L-cysteine + Glycine -> ADP + Reduced glutathione + H+ + phosphate | cytoplasm | 6.3.2.3 | - | -
Glutathione:poly(4-glutamyl-cysteinyl)glycine 4-glutamylcysteinyltransferase | (gamma-Glutamylcysteine)n-glycine + Reduced glutathione <-> [Glu(-Cys)]n+1-Gly + Glycine | cytoplasm | - | WP_001254545.1 | -
Gamma-glutamyltransferase | L-cysteinylglycine + L-glutamate -> Reduced glutathione + H2O | cytoplasm | 2.3.2.2 | DV44_RS08715 | -
trypanothione:hydroperoxide oxidoreductase | N1,N8-Bis(glutathionyl)spermidine + Hydroperoxide <-> H2O + ROH + Trypanothione disulfide | cytoplasm | - | WP_000412952.1 | -

Genes: DV44_RS08715, DV44_RS09805, DV44_RS06435, WP_001254545.1, WP_000412952.1

Subsystem: Glutathione metabolism